AGORA2 Escherichia coli KTE115: Purine catabolism
Organism: Escherichia coli KTE115
17 reactions and 25 genes.

- 5-amino-1-(5-phospho-D-ribosyl)imidazole-4-carboxylate + H+ => 5-amino-1-(5-phospho-D-ribosyl)imidazole + CO2 in the cytosol. 5aizc decarboxylase (EC 4.1.1.21), encoded by (A1Y1_RS21455 and A1Y1_RS21450) or A1Y1_RS21455 or A1Y1_RS21450.
- 5-Hydroxyisourate + H2O <=> 5-Hydroxy-2-oxo-4-ureido-2,5-dihydro-1H-imidazole-5-carboxylate + H+ in the cytosol. 5-Hydroxyisourate amidohydrolase, encoded by WP_001550948.1 or A1Y1_RS18180.
- Adenosine + H2O + H+ => Inosine + Ammonium in the cytosol. Adenosine Deaminase (EC 3.5.4.4), encoded by WP_001551156.1 or A1Y1_RS15200.
- Inosine + phosphate <=> Hypoxanthine + alpha-D-Ribose 1-phosphate in the cytosol. Purine-Nucleoside Phosphorylase (Inosine) (EC 2.4.2.1, 2.4.2.15), encoded by A1Y1_RS01100 or A1Y1_RS11135 or (WP_000224877.1 or WP_001551432.1).
- Deoxyinosine + phosphate <=> 2-Deoxy-D-ribose 1-phosphate + Hypoxanthine in the cytosol. Purine-Nucleoside Phosphorylase (Deoxyinosine) (EC 2.4.2.1, 2.4.2.4), encoded by A1Y1_RS01100 or A1Y1_RS11135 or (WP_000224877.1 or WP_001551432.1).
- 2-deoxyadenosine + phosphate <=> 2-Deoxy-D-ribose 1-phosphate + Adenine in the cytosol. Purine-Nucleoside Phosphorylase (Deoxyadenosine) (EC 2.4.2.1), encoded by A1Y1_RS01100 or A1Y1_RS11135 or (WP_000224877.1 or WP_001551432.1).
- Deoxyguanosine + phosphate <=> 2-Deoxy-D-ribose 1-phosphate + Guanine in the cytosol. Purine-Nucleoside Phosphorylase (Deoxyguanosine) (EC 2.4.2.1, 2.4.2.4), encoded by A1Y1_RS01100 or A1Y1_RS11135 or (WP_001551432.1 or WP_000224877.1).
- Guanine + H2O + H+ => Ammonium + Xanthine in the cytosol. Guanine Deaminase (EC 3.5.4.3), encoded by (A1Y1_RS09040 or WP_001296347.1) or (A1Y1_RS15200 or WP_001551156.1).
- Diphosphate + Xanthosine 5-phosphate <=> 5-Phospho-alpha-D-ribose 1-diphosphate + Xanthine in the cytosol. Xanthine phosphoribosyltransferase, reversible (EC 2.4.2.22, 2.4.2.8), encoded by A1Y1_RS00385 or A1Y1_RS22700 or WP_001291990.1.
- H2O + NAD+ + Xanthine => H+ + NADH + Urate in the cytosol. Xanthine:NAD+ Oxidoreductase (EC 1.17.1.4), encoded by A1Y1_RS09125 and A1Y1_RS09120 and A1Y1_RS09115.
- Guanosine + phosphate <=> Guanine + alpha-D-Ribose 1-phosphate in the cytosol. Purine-Nucleoside Phosphorylase (Guanosine) (EC 2.4.2.1, 2.4.2.15), encoded by A1Y1_RS01100 or A1Y1_RS11135 or (WP_000224877.1 or WP_001551432.1).
- Nebularine + phosphate <=> Purine + alpha-D-Ribose 1-phosphate in the cytosol. Purine nucleoside:orthophosphate ribosyltransferase, encoded by WP_000224877.1 or WP_001551432.1.
- Adenosine + H2O => Adenine + D-ribose in the cytosol. adenosine hydrolase (EC 3.2.2.8), encoded by A1Y1_RS12325 or A1Y1_RS13215 or A1Y1_RS00850.
- Allantoin + H2O => allantoate + H+ in the cytosol. allantoinase (EC 3.5.2.5), encoded by A1Y1_RS21505.
- H2O + IMP => Inosine + phosphate in the cytosol. 5-Nucleotidase (IMP) (EC 3.1.3.5, 3.1.3.99), encoded by A1Y1_RS03265 or A1Y1_RS21665.
- NAD+ + (-)-Ureidoglycolate => H+ + NADH + Oxalureate in the cytosol. ureidoglycolate dehydrogenase (EC 1.1.1.154), encoded by A1Y1_RS21480 or A1Y1_RS21480.
- NADP+ + (-)-Ureidoglycolate <=> H+ + NADPH + Oxalureate in the cytosol. (S)-urdglyc[c]:nad[c]P+ oxidoreductase (EC 1.1.1.154), encoded by A1Y1_RS21480 or A1Y1_RS21480.

Genes: A1Y1_RS21455, A1Y1_RS21450, WP_001550948.1, A1Y1_RS18180, WP_001551156.1, A1Y1_RS15200, A1Y1_RS12325, A1Y1_RS13215, A1Y1_RS00850, A1Y1_RS21505, A1Y1_RS09040, WP_001296347.1, A1Y1_RS03265, A1Y1_RS21665, WP_000224877.1, WP_001551432.1, A1Y1_RS01100, A1Y1_RS11135, A1Y1_RS21480, A1Y1_RS00385, A1Y1_RS22700, WP_001291990.1, A1Y1_RS09125, A1Y1_RS09120, A1Y1_RS09115